Path2Models BMID000000142059: Isoquinoline alkaloid biosynthesis
Organism: Pseudomonas putida ND6
3 reactions and 5 genes.
The model assigns no subsystems; reactions are grouped by the KEGG pathway of their KEGG reaction, so a group may be only a fragment of its pathway. Arrows are two-way because the pipeline did not curate directions.

1. 4-(2-Aminoethyl)-1,2-benzenediol:oxygen oxidoreductase(deaminating)(flavin-containing) (MNXR222_i), EC 1.4.3.21, 1.4.3.4, 1.4.3.6, 1.4.9.2
   H2O + dopamine + dioxygen <-> 3,4-dihydroxyphenylacetaldehyde + NH4(+) + hydrogen peroxide  (intracellular)
   Genes: YSA_04067 or YSA_08839

2. L-Tyrosine:oxygen oxidoreductase (deaminating) (MNXR14134_i), EC 1.4.3.2
   H(+) + H2O + dioxygen + L-tyrosine zwitterion <-> H(+) + NH4(+) + 3-(4-hydroxyphenyl)pyruvate + hydrogen peroxide  (intracellular)
   Genes: YSA_00207 or YSA_01878 or YSA_07019

3. L-tyrosine:2-oxoglutarate aminotransferase (MNXR32524_i), EC 2.6.1.1, 2.6.1.5, 2.6.1.57, 2.6.1.9
   2-oxoglutarate + L-tyrosine zwitterion <-> 3-(4-hydroxyphenyl)pyruvate + L-glutamate  (intracellular)
   Genes: YSA_07019 or YSA_00207 or YSA_01878